L-aspartate degradation III (anaerobic) in an organism or community that the file does not name
Subsystem of MAG4 (Sahak212/metabolic_models), a genome-scale metabolic model of an organism or community that the file does not name. It holds 3 reactions and 4 genes.

1. L-Glutamate:ammonia ligase (ADP-forming) (rxn00187_c0), EC 6.3.1.2
   NH3 + ATP + L-Glutamate → Phosphate + H+ + ADP + L-Glutamine  (cytosol)
   Genes: contig_4_618229_616913 or contig_4_616583_615312 or contig_4_623994_622696 or contig_4_1232212_1233507
   KEGG R00253; MetaNetX MNXR100024

2. glutamine synthetase, putative (rxn31278_c0), EC 6.3.1.2
   NH3 + ATP + Undecaprenyl-diphospho-N-acetylmuramoyl-(N-acetylglucosamine)-L-alanyl-D-glutamyl-L-lysyl-D-alanyl-D-alanine → Phosphate + H+ + ADP + Undecaprenyl-diphospho-N-acetylmuramoyl-(N-acetylglucosamine)-L-alanyl-D-glutaminyl-L-lysyl-D-alanyl-D-alanine  (cytosol)
   Genes: contig_4_618229_616913 or contig_4_616583_615312 or contig_4_623994_622696 or contig_4_1232212_1233507

3. glutamine synthetase, putative (rxn31279_c0), EC 6.3.1.2
   NH3 + ATP + Undecaprenyl-diphospho-N-acetylmuramoyl--N-acetylglucosamine-L-ala-D-glu-meso-2-6-diaminopimeloyl-D-ala-D-ala → Phosphate + H+ + ADP + Undecaprenyl-diphospho-N-acetylmuramoyl-(N-acetylglucosamine)-L-alanyl-D-glutaminyl-meso-2,6-diaminopimeloyl-D-alanyl-D-alanine  (cytosol)
   Genes: contig_4_618229_616913 or contig_4_616583_615312 or contig_4_623994_622696 or contig_4_1232212_1233507

Genes: contig_4_618229_616913, contig_4_616583_615312, contig_4_623994_622696, contig_4_1232212_1233507